Path2Models BMID000000142040: Ubiquinone and other terpenoid-quinone biosynthesis
Organism: Thermotoga petrophila (strain RKU-1 / ATCC BAA-488 / DSM 13995)
7 reactions and 5 genes.
The model assigns no subsystems; reactions are grouped by the KEGG pathway of their KEGG reaction, so a group may be only a fragment of its pathway. Arrows are two-way because the pipeline did not curate directions.

1. R06859 (MNXR60302_i), EC 2.1.1.163
   H(+) + Phylloquinone + S-adenosyl-L-homocysteine <-> S-adenosyl-L-methionine + demethylphylloquinone  (intracellular)
   Genes: Tpet_0176

2. R06858 (MNXR60301_i), EC 2.5.1.-
   1,4-dihydroxy-2-naphthoate + Phytyl diphosphate <-> diphosphate(3-) + CO(2) + demethylphylloquinone  (intracellular)
   Genes: Tpet_1264

3. all-trans-polyprenyl diphosphate:1,4-dihydroxy-2-naphthoate polyprenyltransferase (MNXR59899_i), EC 2.5.1.74
   1,4-dihydroxy-2-naphthoate + all-trans-Octaprenyl diphosphate <-> diphosphate(3-) + CO(2) + 2-Demethylmenaquinone  (intracellular)
   Genes: Tpet_1264

4. S-adenosyl-L-methione:demethylmenaquinone methyltransferase (MNXR59755_i), EC 2.1.1.163
   H(+) + S-adenosyl-L-homocysteine + Menaquinone <-> S-adenosyl-L-methionine + 2-Demethylmenaquinone  (intracellular)
   Genes: Tpet_0176

5. R08774 (MNXR60917_i), EC 2.1.1.201
   S-adenosyl-L-homocysteine + 2-Polyprenyl-3-methyl-6-methoxy-1,4-benzoquinone <-> S-adenosyl-L-methionine + 2-Polyprenyl-6-methoxy-1,4-benzoquinone  (intracellular)
   Genes: Tpet_0176

6. methyltransferase (MNXR56039_i), EC 2.1.1.163, 2.1.1.201
   H(+) + S-adenosyl-L-homocysteine + 2-Octaprenyl-3-methyl-6-methoxy-1,4-benzoquinone <-> S-adenosyl-L-methionine + 6-methoxy-2-octaprenyl-1,4-benzoquinone  (intracellular)
   Genes: Tpet_0176

7. L-tyrosine:2-oxoglutarate aminotransferase (MNXR32524_i), EC 2.6.1.1, 2.6.1.5, 2.6.1.57, 2.6.1.9
   2-oxoglutarate + L-tyrosine zwitterion <-> 3-(4-hydroxyphenyl)pyruvate + L-glutamate  (intracellular)
   Genes: Tpet_0994 or Tpet_1516 or Tpet_1710

Genes: Tpet_0176, Tpet_1264, Tpet_0994, Tpet_1516, Tpet_1710